Peptidoglycan biosynthesis in Ligilactobacillus salivarius
Subsystem of Lactobacillus salivarius strain CICC 23174 (Tjmoutinho/Lactobacillus), a genome-scale metabolic model of Ligilactobacillus salivarius. It holds 7 reactions and 4 genes.
The model file names no subsystems; reactions are grouped by the subsystem or pathway that their identifiers have in BiGG, VMH, KEGG or MetaCyc, so a group may be only a fragment of its pathway.

1. UDP-N-acetylmuramoyl-L-alanyl-D-glutamate:L-lysine gamma-ligase (ADP-forming), EC 6.3.2.7
   ATP + L-Lysine + UDP-N-acetylmuramoyl-L-alanyl-D-glutamate ⇌ ADP + Phosphate + H+ + UDP-N-acetylmuramoyl-L-alanyl-D-glutamyl-L-lysine  (cytosol)
   Genes: 1624__SBML_DOT'SBML_DOT__peg_._1564

2. Undecaprenyl-diphosphate phosphohydrolase, EC 3.6.1.27
   H2O + Bactoprenyl diphosphate → Phosphate + 2 H+ + Undecaprenylphosphate  (cytosol)

3. UDPMurAc(oyl-L-Ala-D-gamma-Glu-L-Lys-D-Ala-D-Ala):undecaprenyl-phosphate phospho-N-acetylmuramoyl-pentapeptide-transferase, EC 2.7.8.13
   Undecaprenylphosphate + UDPMurAc(oyl-L-Ala-D-gamma-Glu-L-Lys-D-Ala-D-Ala) ⇌ UMP + MurAc(oyl-L-Ala-D-gamma-Glu-L-Lys-D-Ala-D-Ala)-diphospho- undecaprenol  (cytosol)
   Genes: 1624__SBML_DOT'SBML_DOT__peg_._1085

4. UDP-N-acetylmuramoyl-L-alanyl-gamma-D-glutamyl-meso-2,6-diaminopimeloyl-D-alanyl-D-alanine:undecaprenyl-phosphate phospho-N-acetylmuramoyl-pentapeptide-transferase, EC 2.7.8.13
   Undecaprenylphosphate + UDP-N-acetylmuramoyl-L-alanyl-D-glutamyl-6-carboxy-L-lysyl-D-alanyl- D-alanine ⇌ UMP + Undecaprenyl-diphospho-N-acetylmuramoyl-L-alanyl-D-glutamyl-meso-2-6-diaminopimeloyl-D-alanyl-D-alanine  (cytosol)
   Genes: 1624__SBML_DOT'SBML_DOT__peg_._1085

5. UDP-N-acetyl-D-glucosamine:undecaprenyl-diphospho-N-acetylmuramoyl-L-alanyl-gamma-D-glutamyl-meso-2,6-diaminopimeloyl-D-alanyl-D-alanine 4-beta-N-acetylglucosaminlytransferase, EC 2.4.1.227
   UDP-N-acetylglucosamine + Undecaprenyl-diphospho-N-acetylmuramoyl-L-alanyl-D-glutamyl-meso-2-6-diaminopimeloyl-D-alanyl-D-alanine ⇌ UDP + Undecaprenyl-diphospho-N-acetylmuramoyl--N-acetylglucosamine-L-ala-D-glu-meso-2-6-diaminopimeloyl-D-ala-D-ala  (cytosol)
   Genes: 1624__SBML_DOT'SBML_DOT__peg_._1087

6. UDP-N-acetyl-D-glucosamine:N-acetyl-alpha-D-muramyl(oyl-L-Ala-gamma-D-Glu-L-Lys-D-Ala-D-Ala)-diphosphoundecaprenol 4-beta-N-acetylglucosaminlytransferase, EC 2.4.1.227
   UDP-N-acetylglucosamine + MurAc(oyl-L-Ala-D-gamma-Glu-L-Lys-D-Ala-D-Ala)-diphospho- undecaprenol ⇌ UDP + Undecaprenyl-diphospho-N-acetylmuramoyl-(N-acetylglucosamine)-L-alanyl-gamma-D-glutamyl-L-lysyl-D-alanyl-D-alanine  (cytosol)
   Genes: 1624__SBML_DOT'SBML_DOT__peg_._1087

7. Undecaprenyl-diphospho-N-acetylmuramoyl-(N-acetylglucosamine)-L-alanyl-gamma-D-glutamyl-L-lysyl-D-alanyl-D-alanine:ammonia ligase (ADP-forming), EC 6.3.5.-
   ATP + NH3 + Undecaprenyl-diphospho-N-acetylmuramoyl-(N-acetylglucosamine)-L-alanyl-gamma-D-glutamyl-L-lysyl-D-alanyl-D-alanine → ADP + Phosphate + H+ + Undecaprenyl-diphospho-N-acetylmuramoyl-(N-acetylglucosamine)-L-alanyl-D-isoglutaminyl-L-lysyl-D-alanyl-D-alanine  (cytosol)
   Genes: 1624__SBML_DOT'SBML_DOT__peg_._1555

Genes: 1624__SBML_DOT'SBML_DOT__peg_._1087, 1624__SBML_DOT'SBML_DOT__peg_._1085, 1624__SBML_DOT'SBML_DOT__peg_._1564, 1624__SBML_DOT'SBML_DOT__peg_._1555